One subsystem of Generated from BioCyc Pathway/Genome Database (bernardnguyen/RetSynth), a genome-scale metabolic model of an organism or community that the file does not name: 3 reactions and 2 genes.

1. p-aminobenzoate:hexaprenyldiphosphate heaxaprenyltransferase, EC 2.5.1.-
   all-trans-hexaprenyl diphosphate + 4-aminobenzoate → 3-hexaprenyl-4-aminobenzoate + diphosphate  (CCO-CYTOSOL)
   Genes: YNR041C

2. RXN-14292, EC 1.14.13.-
   3-hexaprenyl-4-aminobenzoate + NADPH + oxygen + H+ → 3-hexaprenyl-4-amino-5-hydroxybenzoate + NADP+ + H2O  (CCO-CYTOSOL)
   Genes: YGR255C

3. RXN-14293, EC 2.1.1.-
   3-hexaprenyl-4-amino-5-hydroxybenzoate + S-adenosyl-L-methionine → 3-hexaprenyl-4-amino-5-methoxybenzoate + S-adenosyl-L-homocysteine + H+  (CCO-CYTOSOL)

Genes: YGR255C, YNR041C

Subsystem: PWY-7230, PWY-7235